Ubiquinone and other terpenoid-quinone biosynthesis in Blautia sp. UBA2945
Subsystem of 1946118.0 (lanl/friendlyNets), a genome-scale metabolic model of Blautia sp. UBA2945. It holds 11 reactions and 3 genes.
The model file names no subsystems; reactions are grouped by the subsystem or pathway that their identifiers have in BiGG, VMH, KEGG or MetaCyc, so a group may be only a fragment of its pathway.

1. L-Tyrosine:2-oxoglutarate aminotransferase, EC 2.6.1.1, 2.6.1.5, 2.6.1.57
   2-Oxoglutarate + L-Tyrosine <-> L-Glutamate + p-hydroxyphenylpyruvate  (cytosol)
   Genes: WP_021652099.1 or WP_021652682.1 or WP_021652682.1 or WP_021652682.1 or WP_015525246.1

2. chorismate pyruvate-lyase (4-hydroxybenzoate-forming), EC 4.1.3.40
   Chorismate -> 4-Hydroxybenzoate + Pyruvate  (cytosol)

3. all-trans-octaprenyl-diphosphate:4-hydroxybenzoate 3-octaprenyltransferase, EC 2.5.1.-, 2.5.1.39
   4-Hydroxybenzoate + Farnesylfarnesylgeraniol -> 3-Octaprenyl-4-hydroxybenzoate + PPi + H+  (cytosol)

4. Chorismate hydroxymutase, EC 5.4.4.2, 5.4.99.6
   Chorismate -> Isochorismate  (cytosol)

5. 2-succinyl-5-enolpyruvyl-6-hydroxy-3-cyclohexene-1-carboxylate synthase, EC 2.2.1.9
   Isochorismate + 2-Oxoglutarate + H+ -> CO2 + 2-Succinyl-5-enolpyruvyl-6-hydroxy-3-cyclohexene-1-carboxylate  (cytosol)

6. 2-succinyl-6-hydroxy-2,4-cyclohexadiene-1-carboxylate synthase, EC 4.2.99.20
   2-Succinyl-5-enolpyruvyl-6-hydroxy-3-cyclohexene-1-carboxylate -> SHCHC + Pyruvate  (cytosol)

7. (1R,6R)-6-hydroxy-2-succinylcyclohexa-2,4-diene-1-carboxylate hydrolyase (2-succinylbenzoate-forming), EC 4.2.1.113
   SHCHC -> H2O + Succinylbenzoate  (cytosol)

8. O-Succinylbenzoate:CoA ligase (AMP-forming), EC 6.2.1.26
   Succinylbenzoate + ATP + CoA -> PPi + AMP + H+ + Succinylbenzoyl-CoA  (cytosol)

9. rxn03396, EC 1.14.13.-
   2-Octaprenyl-6-methoxyphenol + NADPH + O2 -> H2O + NADP + H+ + 2-Octaprenyl-6-methoxy-1,4-benzoquinone  (cytosol)

10. rxn03397_c0, EC 2.1.1.201
   2-Octaprenyl-6-methoxy-1,4-benzoquinone + S-Adenosyl-L-methionine -> 2-Octaprenyl-3-methyl-6-methoxy-1,4-benzoquinone + S-Adenosyl-homocysteine + H+  (cytosol)

11. 2-Octaprenyl-3-methyl-6-methoxy-1,4-benzoquinone ,NADPH2:oxygen oxidoreductase, EC 1.14.13.-
   NADPH + O2 + H+ + 2-Octaprenyl-3-methyl-6-methoxy-1,4-benzoquinone -> 2-Octaprenyl-3-methyl-5-hydroxy-6-methoxy-1,4-benzoquinone + H2O + NADP  (cytosol)